Published model iND750: Glycine, serine, alanine, and threonine metabolism
Organism: Saccharomyces cerevisiae S288C
1 reaction and 1 gene.
The model file names no subsystems; reactions are grouped by the subsystem or pathway that their identifiers have in BiGG, VMH, KEGG or MetaCyc, so a group may be only a fragment of its pathway.

1. aspartate kinase, irreversible
   L-Aspartate + ATP → 4-Phospho-L-aspartate + ADP  (cytosol)
   Genes: HOM3